AGORA2 Porphyromonadaceae nov ERR2221374: Phenylalanine metabolism
Organism: Porphyromonadaceae nov ERR2221374
10 reactions and 11 genes.
Reactions are grouped by the subsystem they have in other AGORA2 strains.

1. 3-deoxy-D-arabino-heptulosonate 7-phosphate synthetase, EC 4.1.2.15
   D-Erythrose 4-phosphate + H2O + Phosphoenolpyruvate => 2-Dehydro-3-deoxy-D-arabino-heptonate 7-phosphate + phosphate  (cytoplasm)
   Genes: unknown genes and ERR2221374.contigs.RAST.CDS.1677

2. 3-dehydroquinate synthase, EC 4.2.3.4
   2-Dehydro-3-deoxy-D-arabino-heptonate 7-phosphate => 3-Dehydroquinate + phosphate  (cytoplasm)
   Genes: ERR2221374.contigs.RAST.CDS.3734

3. 3-dehydroquinate dehydratase, irreversible, EC 4.2.1.10
   3-Dehydroquinate => 3-Dehydroshikimate + H2O  (cytoplasm)
   Genes: ERR2221374.contigs.RAST.CDS.1170

4. shikimate dehydrogenase, EC 1.1.1.25
   3-Dehydroshikimate + H+ + NADPH <=> NADP+ + Shikimate  (cytoplasm)
   Genes: ERR2221374.contigs.RAST.CDS.3087

5. shikimate kinase, EC 2.7.1.71
   ATP + Shikimate => ADP + H+ + Shikimate 5-phosphate  (cytoplasm)
   Genes: ERR2221374.contigs.RAST.CDS.2059

6. 3-phosphoshikimate 1-carboxyvinyltransferase, EC 2.5.1.19
   Phosphoenolpyruvate + Shikimate 5-phosphate <=> 5-O-(1-Carboxyvinyl)-3-phosphoshikimate + phosphate  (cytoplasm)
   Genes: ERR2221374.contigs.RAST.CDS.3735

7. chorismate synthase, EC 4.2.3.5
   5-O-(1-Carboxyvinyl)-3-phosphoshikimate => chorismate + phosphate  (cytoplasm)
   Genes: ERR2221374.contigs.RAST.CDS.381

8. L-arogenate:2-oxoglutarate aminotransferase, EC 2.6.1.57
   L-Arogenate + Oxaloacetate <=> L-aspartate + Prephenate  (cytoplasm)
   Genes: ERR2221374.contigs.RAST.CDS.1679 or ERR2221374.contigs.RAST.CDS.3824

9. prephenate dehydratase, EC 4.2.1.51
   H+ + Prephenate => CO2 + H2O + keto-phenylpyruvate  (cytoplasm)
   Genes: ERR2221374.contigs.RAST.CDS.1680

10. Phenylalanine Transaminase, EC 2.6.1.1, 2.6.1.42, 2.6.1.5, 2.6.1.57, 2.6.1.58, 2.6.1.9
   2-Oxoglutarate + L-phenylalanine <=> L-glutamate + keto-phenylpyruvate  (cytoplasm)
   Genes: ERR2221374.contigs.RAST.CDS.1679 or (ERR2221374.contigs.RAST.CDS.3824 and ERR2221374.contigs.RAST.CDS.3345)